One subsystem of Lactobacillus acidophilus DSM 20079 = JCM 1132 = NBRC 13951 (Tjmoutinho/Lactobacillus), a genome-scale metabolic model of Lactobacillus acidophilus DSM 20079 = JCM 1132 = NBRC 13951 = CIP 76.13: 3 reactions and 4 genes.
The model file names no subsystems; reactions are grouped by the subsystem or pathway that their identifiers have in BiGG, VMH, KEGG or MetaCyc, so a group may be only a fragment of its pathway.

1. Sedoheptulose 1,7-bisphosphate D-glyceraldehyde-3-phosphate-lyase, EC 4.1.2.-, 4.1.2.13
   Sedoheptulose 1,7-bisphosphate ⇌ Glycerone-phosphate + D-Erythrose4-phosphate  (cytosol)
   Genes: 1423717_._5_._peg_._1727

2. D-Fructose 6-phosphate:D-glyceraldehyde-3-phosphate glycolaldehyde transferase, EC 2.2.1.1
   D-fructose-6-phosphate + Glyceraldehyde3-phosphate ⇌ D-Xylulose5-phosphate + D-Erythrose4-phosphate  (cytosol)
   Genes: 1423717_._5_._peg_._1454 or 1423717_._5_._peg_._1453

3. D-fructose-6-phosphate D-erythrose-4-phosphate-lyase (adding phosphate; acetyl-phosphate-forming), EC 4.1.2.22
   Phosphate + D-fructose-6-phosphate → H2O + Acetylphosphate + D-Erythrose4-phosphate  (cytosol)
   Genes: 1423717_._5_._peg_._143

Subsystem: Carbon fixation in photosynthetic organisms